blankName (saracardoso/Metabolic_Models): Androgen metabolism
Organism: Homo sapiens
29 reactions and 23 genes.

- H+ + NADPH + O2 + pregnenolone -> 17alpha-hydroxypregnenolone + H2O + NADP+ in the endoplasmic reticulum. MAR01945 (EC 1.14.99.9), encoded by CYP17A1. Closed in the default model.
- 17alpha-hydroxypregnenolone + NADPH + O2 <-> acetate + dehydroepiandrosterone + H2O + NADP+ in the endoplasmic reticulum. MAR01960 (EC 1.14.99.-), encoded by CYP17A1 or BCO2. PMID 7578007, 10049998, 7578007, 10049998.
- dehydroepiandrosterone + NAD+ -> 5-androstene-3,17-dione + H+ + NADH in the endoplasmic reticulum. MAR01968 (EC 1.1.1.145), encoded by HSD3B1 or HSD3B2. Closed in the default model.
- 5-androstene-3,17-dione + H+ + NAD+ -> 4-androstene-3,17-dione + NADH in the endoplasmic reticulum. MAR01971 (EC 5.3.3.1), encoded by HSD3B1 or HSD3B2. PMID 2243100, 9536209. Closed in the default model.
- 4-androstene-3,17-dione + H+ + NADPH -> NADP+ + testosterone in the endoplasmic reticulum. MAR01974 (EC 1.1.1.62, 1.1.1.64), encoded by HSD17B6 or HSD17B2 or HSD17B1 or HSD17B3 or HSD17B7 or HSD17B12 or AKR1C3 or HSD17B11 or HSD17B8. PMID 10049998. Closed in the default model.
- H+ + NADPH + testosterone -> 5-alpha-dihydrotestosterone + NADP+ in the endoplasmic reticulum. MAR01977 (EC 1.3.1.22), encoded by SRD5A3 or SRD5A1 or SRD5A2. PMID 2339109, 1944596, 9208814, 17986282, 9536209. Closed in the default model.
- 4-androstene-3,17-dione + H+ + NADPH -> 5alpha-androstane-3,17-dione + NADP+ in the endoplasmic reticulum. MAR02015 (EC 1.3.1.22), encoded by SRD5A3 or SRD5A1 or SRD5A2. Closed in the default model.
- 5alpha-androstane-3,17-dione + H+ + NADH -> androsterone + NAD+ in the endoplasmic reticulum. MAR02017 (EC 1.1.1.209, 1.1.1.213, 1.1.1.50), encoded by AKR1C2 or AKR1C1 or AKR1C3 or AKR1C4. Closed in the default model.
- 5alpha-androstane-3,17-dione + H+ + NADPH -> androsterone + NADP+ in the endoplasmic reticulum. MAR02019 (EC 1.1.1.209, 1.1.1.213, 1.1.1.50), encoded by AKR1C2 or AKR1C1 or AKR1C3 or AKR1C4. Closed in the default model.
- androsterone sulfate + H2O <-> androsterone + H+ + sulfate in the cytosol. MAR02020 (EC 3.1.6.2), encoded by STS. PMID 2969800.
- 5-alpha-dihydrotestosterone + H+ + sulfate -> 5alpha-dihydrotestosterone-sulfate + H2O in the cytosol. MAR02025 (EC 3.1.6.2), encoded by STS. PMID 11886493. Closed in the default model.
- H+ + NADPH + O2 + pregnenolone -> 17alpha-hydroxypregnenolone + H2O + NADP+ in the cytosol. MAR01944 (EC 1.14.99.9), encoded by CYP17A1. PMID 10406467.
- 17alpha-hydroxypregnenolone + 2 H+ + 2 NADPH + O2 -> acetaldehyde + dehydroepiandrosterone + 2 H2O + 2 NADP+ in the cytosol. MAR01958 (EC 4.1.2.30), encoded by CYP17A1. PMID 10406467, 9536209. Closed in the default model.
- dehydroepiandrosterone + NAD+ -> 5-androstene-3,17-dione + H+ + NADH in the cytosol. MAR01967 (EC 1.1.1.145), encoded by HSD3B1 or HSD3B2.
- 5-androstene-3,17-dione + H+ + NAD+ -> 4-androstene-3,17-dione + NADH in the cytosol. MAR01970 (EC 5.3.3.1), encoded by HSD3B1 or HSD3B2. PMID 2243100, 9536209.
- 4-androstene-3,17-dione + H+ + NADPH -> NADP+ + testosterone in the cytosol. MAR01973 (EC 1.1.1.62, 1.1.1.64), encoded by HSD17B6 or HSD17B2 or HSD17B1 or HSD17B3 or HSD17B7 or HSD17B12 or AKR1C3 or HSD17B11 or HSD17B8. PMID 2197970, 8547185, 8075637, 9536209, 10049998.
- H+ + NADPH + testosterone -> 5-alpha-dihydrotestosterone + NADP+ in the cytosol. MAR01976 (EC 1.3.1.22), encoded by SRD5A3 or SRD5A1 or SRD5A2. PMID 2339109, 1944596, 9208814, 17986282, 9536209.
- 5-alpha-dihydrotestosterone + H+ + NADPH <-> 5alpha-androstane-3alpha,17beta-diol + NADP+ in the cytosol. MAR01978 (EC 1.1.1.50), encoded by AKR1C4. PMID 11134149, 10487690.
- 4-androstene-3,17-dione + H+ + NADPH <-> 5alpha-androstane-3,17-dione + NADP+ in the cytosol. MAR02014 (EC 1.3.1.3, 1.3.99.6), encoded by AKR1D1.
- 5alpha-androstane-3,17-dione + H+ + NADH -> androsterone + NAD+ in the cytosol. MAR02016 (EC 1.1.1.209, 1.1.1.213, 1.1.1.50), encoded by AKR1C2 or AKR1C1 or AKR1C3 or AKR1C4.
- 5alpha-androstane-3,17-dione + H+ + NADPH -> androsterone + NADP+ in the cytosol. MAR02018 (EC 1.1.1.209, 1.1.1.213, 1.1.1.50), encoded by AKR1C2 or AKR1C1 or AKR1C3 or AKR1C4. Closed in the default model.
- dehydroepiandrosterone + PAPS -> dehydroepiandrosterone sulfate + H+ + PAP in the cytosol. MAR01969 (EC 2.8.2.4), encoded by SULT1E1. PMID 7589785, 10049998. Closed in the default model.
- 17alpha-hydroxypregnenolone + NADPH + O2 -> acetate + dehydroepiandrosterone + H2O + NADP+ in the cytosol. MAR01959 (EC 1.14.99.-), encoded by CYP17A1 or BCO2. PMID 7578007, 10049998, 7578007, 10049998. Closed in the default model.
- 17alpha-hydroxypregnenolone + PAPS -> 17alpha-hydroxypregnenolone sulfate + H+ + PAP in the cytosol. MAR01962 (EC 2.8.2.2), encoded by SULT2B1. PMID 1606923, 10049998.
- 17alpha-hydroxypregnenolone sulfate + H2O -> 17alpha-hydroxypregnenolone + H+ + sulfate in the cytosol. MAR01963 (EC 3.1.6.2), encoded by STS. PMID 1606923, 10049998. Closed in the default model.
- 17alpha-hydroxypregnenolone + NAD+ -> H+ + NADH + pregn-5-ene-3,20-dione-17-ol in the cytosol. MAR01982 (EC 1.1.1.145), encoded by HSD3B1 or HSD3B2. PMID 2243100, 2770297, 1944309, 12832414. Closed in the default model.
- pregn-5-ene-3,20-dione-17-ol -> 17alpha-hydroxyprogesterone in the cytosol. MAR01983 (EC 5.3.3.1), encoded by HSD3B1 or HSD3B2. PMID 2243100. Closed in the default model.
- PAPS + pregnenolone -> H+ + PAP + pregnenolone sulfate in the cytosol. MAR01952 (EC 2.8.2.2), encoded by SULT2B1.
- H2O + pregnenolone sulfate -> H+ + pregnenolone + sulfate in the cytosol. MAR01953 (EC 3.1.6.2), encoded by STS. PMID 10049998, 1606923. Closed in the default model.